One subsystem of Brevundimonas-naejangsanensis (paromita98/RECONSTRUCTION-OF-GENOME-SCALE-METABOLIC-MODEL), a genome-scale metabolic model of Brevundimonas naejangsanensis: 7 reactions and 3 genes.

1. Phenylethylalcohol:NAD+ oxidoreductase, EC 1.1.1.1
   NAD + 2-phenylethanol ⇌ H+ + NADH + alpha-Tolualdehyde  (cytosol)
   KEGG R02611; MetaNetX MNXR95722

2. Gentisate:oxygen 1,2-oxidoreductase (decyclizing), EC 1.13.11.4
   O2 + Gentisate → H+ + Maleylpyruvate  (cytosol)

3. (R)-2-Methylmalate hydro-lyase, EC 4.2.1.35
   D-Citramalate ⇌ H2O + Citraconate  (cytosol)
   Genes: NZ_CP032707_1_1280429_1279017 or NZ_CP032707_1_186969_185578
   KEGG R03896; MetaNetX MNXR108509

4. 4-Hydroxyphenylethanol:NAD+ oxidoreductase, EC 1.1.1.1
   NAD + Tyrosol ⇌ H+ + NADH + 4-Hydroxyphenylacetaldehyde  (cytosol)
   KEGG R04304; MetaNetX MNXR108795

5. p-Methylbenzaldehyde:NADP+ oxidoreductase, EC 1.2.1.28
   H2O + NADP + p-Tolualdehyde ⇌ 2 H+ + NADPH + Toluate  (cytosol)
   Genes: NZ_CP032707_1_1326521_1327912
   KEGG R05289; MetaNetX MNXR109459

6. rxn03934, EC 1.2.1.28
   H2O + NADP + o-Tolualdehyde ⇌ 2 H+ + NADPH + o-Toluate  (cytosol)
   Genes: NZ_CP032707_1_1326521_1327912
   KEGG R05663; MetaNetX MNXR109745

7. rxn03935, EC 1.2.1.28
   H2O + NADP + m-Tolualdehyde ⇌ 2 H+ + NADPH + m-toluate  (cytosol)
   Genes: NZ_CP032707_1_1326521_1327912
   KEGG R05664; MetaNetX MNXR109746

Subsystem: 2,5-xylenol and 3,5-xylenol degradation